Gut microbiome atlas model msp_0104: Riboflavin metabolism
Organism: Emergencia timonensis (metagenomic species pangenome msp_0104)
10 reactions.
The model file names no subsystems; reactions are grouped by the subsystem or pathway that their identifiers have in BiGG, VMH, KEGG or MetaCyc, so a group may be only a fragment of its pathway.

1. GTP 7,8-8,9-dihydrolase (pyrophosphate-forming), EC 3.5.4.25
   3 H2O + GTP → PPi + Formate + H+ + 2,5-Diamino-6-(5'-phosphoribosylamino)-4-pyrimidineone  (cytosol)

2. 2,5-Diamino-6-hydroxy-4-(5-phosphoribosylamino)-pyrimidine, EC 3.5.4.26
   H2O + H+ + 2,5-Diamino-6-(5'-phosphoribosylamino)-4-pyrimidineone → NH3 + 5-Amino-6--5-phosphoribosylaminouracil  (cytosol)

3. 5-amino-6-(5-phosphoribitylamino)uracil:NADP+ 1'-oxidoreductase, EC 1.1.1.193
   NADPH + H+ + 5-Amino-6--5-phosphoribosylaminouracil → NADP + 5-Amino-6--5-phosphoribitylaminouracil  (cytosol)

4. pyrimidine phosphatase, EC 3.1.3.-
   H2O + 5-Amino-6--5-phosphoribitylaminouracil → Phosphate + H+ + 4--1-D-Ribitylamino-5-aminouracil  (cytosol)

5. 6,7-Dimethyl-8-(1-D-ribityl)lumazine:6,7-dimethyl-8-(1-D-ribityl), EC 2.5.1.9
   4--1-D-Ribitylamino-5-aminouracil + 3-4-dihydroxy-2-butanone4-phosphate ⇌ 2 H2O + Phosphate + H+ + 6-7-Dimethyl-8--1-D-ribityllumazine  (cytosol)

6. 6,7-Dimethyl-8-(1-D-ribityl)lumazine:6,7-dimethyl-8-(1-D-ribityl), EC 2.5.1.9
   2 6-7-Dimethyl-8--1-D-ribityllumazine → Riboflavin + 4--1-D-Ribitylamino-5-aminouracil  (cytosol)

7. ATP:riboflavin 5'-phosphotransferase, EC 2.7.1.26
   ATP + Riboflavin → ADP + FMN  (cytosol)

8. ATP:FMN adenylyltransferase, EC 2.7.7.2
   ATP + FMN → PPi + FAD  (cytosol)

9. Riboflavin-5-phosphate phosphohydrolase (acid optimum), EC 3.1.3.2
   H2O + FMN → Phosphate + H+ + Riboflavin  (cytosol)

10. 3,4-Dihydroxy-2-butanone 4-phosphate synthase, EC 4.1.99.12
   D-Ribulose5-phosphate → Formate + H+ + 3-4-dihydroxy-2-butanone4-phosphate  (cytosol)